One subsystem of humanGEM (SysBioChalmers/EnzymeConstrained_humanModels), a genome-scale metabolic model of Homo sapiens: 38 reactions and 33 genes.

reaction | equation | compartment | EC | gene rule | PMID
HMR_3986 | 2 chitin-component + H2O -> chitobiose | extracellular | - | CHIT1 or CHIA | 17267599
HMR_3988 | chitobiose + H2O -> 2 N-acetylglucosamine | lysosome | 3.2.1.52 | HEXB or HEXD or HEXA | 10481922, 2423070, 6219664, 758959
UDP-D-Glucuronate Carboxy-Lyase (UDP-D-Xylose-Forming) | H+ + UDP-glucuronate -> CO2 + UDP-xylose | endoplasmic reticulum | 4.1.1.35 | UXS1 | 11877387
HMR_4494 | ATP + glucosamine -> ADP + glucosamine-6-phosphate + H+ | cytosol | 2.7.1.1 | GCK or HKDC1 or HK1 or HK2 or HK3 | 16906315, 7061426, 7150652, 8717435
HMR_4299 | glucosamine-6-phosphate + H2O -> fructose-6-phosphate + H+ + NH3 | cytosol | 3.5.99.6 | GNPDA1 or GNPDA2 | 10481053, 12965206, 14484386, 7577655
HMR_4300 | fructose-6-phosphate + glutamine -> glucosamine-6-phosphate + glutamate | cytosol | 2.6.1.16 | GFPT2 or GFPT1 | 10806197, 1247594
HMR_4628 | acetyl-CoA + glucosamine-6-phosphate -> CoA + H+ + N-acetylglucosamine-6-phosphate | cytosol | 2.3.1.4 | GNPNAT1 | 10777580, 13428743, 2390284
HMR_4629 | H2O + N-acetylglucosamine-6-phosphate -> acetate + glucosamine-6-phosphate | cytosol | 3.5.1.25 | AMDHD2 or CEMP1 | -
HMR_4631 | N-acetylglucosamine-6-phosphate -> N-acetylglucosamine-1-phosphate | cytosol | 5.4.2.3 | PGM3 | 11004509, 1149741
HMR_4158 | H+ + N-acetylglucosamine-1-phosphate + UTP -> PPi + UDP-N-acetylglucosamine | cytosol | 2.7.7.23 | UAP1 or UAP1L1 | 6303311
HMR_4159 | UDP-N-acetyl-D-galactosamine <-> UDP-N-acetylglucosamine | cytosol | 5.1.3.7 | GALE | 11841944, 2820646, 656081
HMR_4526 | H2O + UDP-N-acetylglucosamine -> H+ + N-acetyl-D-mannosamine + UDP | cytosol | 5.1.3.14 | GNE | 10431835, 15748884, 3740419, 4337336, 5063602, 5417402, 9305887, 9305888
HMR_4527 | N-acetyl-D-mannosamine <-> N-acetylglucosamine | cytosol | 5.1.3.8 | RENBP | 10502668, 11098137, 3977862, 3995085, 6303311, 9990133
HMR_4524 | ATP + N-acetylglucosamine -> ADP + H+ + N-acetylglucosamine-6-phosphate | cytosol | 2.7.1.59 | NAGK | 10824116, 9523722
HMR_4528 | ATP + N-acetyl-D-mannosamine -> ADP + H+ + N-acetylmannosamine-6-phosphate | cytosol | 2.7.1.60 | GNE | 10431835, 6303311
HMR_4529 | H2O + N-acetylmannosamine-6-phosphate + PEP -> N-acetylneuraminate-9-phosphate + Pi | cytosol | 2.5.1.56, 2.5.1.57 | NANS | 10749855, 11886839, 3977862, 6093772
HMR_4530 | H2O + N-acetylneuraminate-9-phosphate -> N-acetylneuraminate + Pi | cytosol | 3.1.3.29 | NANP | 16237198, 6093772, 6651781
HMR_4531 | H+ + N-acetylneuraminate + NADH + O2 -> H2O + NAD+ + neungc | cytosol | 1.14.18.2 | - | 11522391, 12192086
HMR_4532 | CMP-neuNGc + PPi <-> CTP + neungc | cytosol | 2.7.7.43 | CMAS | 1577759, 422125, 4288894, 4803836, 9689047
HMR_8377 | CTP + N-acetylneuraminate -> CMP-N-acetylneuraminate + PPi | cytosol | 2.7.7.43 | CMAS | -
HMR_8373 | N-acetyl-D-mannosamine + pyruvate <-> N-acetylneuraminate | cytosol | - | NPL | -
HMR_4525 | H2O + UDP-N-acetylglucosamine -> H+ + N-acetyl-D-mannosamine + UDP | endoplasmic reticulum | 5.1.3.14 | GNE | 10431835, 15748884, 3740419, 4337336, 5063602, 5417402, 9305887, 9305888
HMR_4533 | CMP-neuNGc + H2O + NAD+ -> CMP-N-acetylneuraminate + H+ + NADH + O2 | cytosol | 1.14.18.2 | - | 11211935, 2249689, 8112313
HMR_4534 | CMP-neuNGc + H2O + NADP+ -> CMP-N-acetylneuraminate + H+ + NADPH + O2 | cytosol | 1.14.18.2 | - | 10052592, 1964451, 2249689
HMR_4536 | CMP-N-acetylneuraminate + PPi <-> CTP + N-acetylneuraminate | nucleus | 2.7.7.43 | CMAS | 6084482, 9689047
HMR_7696 | dTTP + glucose-1-phosphate + H+ -> dTDP-glucose + PPi | cytosol | - | - | -
HMR_7697 | dTDP-glucose -> 4,6-dideoxy-4-oxo-dTDP-D-glucose + H2O | cytosol | 4.2.1.46 | TGDS | -
HMR_8674 | 4,6-dideoxy-4-oxo-dTDP-D-glucose -> dTDP-4-dehydro-6-deoxy-L-mannose | cytosol | - | - | -
HMR_8675 | dTDP-4-dehydro-6-deoxy-L-mannose + H+ + NADPH -> dTDP-6-deoxy-L-mannose + NADP+ | cytosol | - | - | -
HMR_7698 | dTDP-galactose <-> dTDP-glucose | cytosol | 5.1.3.2 | GALE | -
HMR_8366 | ATP + N-acetylgalactosamine -> ADP + H+ + N-acetylgalactosamine-1-phosphate | cytosol | - | - | -
HMR_8368 | H+ + N-acetylgalactosamine-1-phosphate + UTP -> PPi + UDP-N-acetyl-D-galactosamine | cytosol | - | - | -
HMR_8367 | ITP + N-acetylgalactosamine -> H+ + IDP + N-acetylgalactosamine-1-phosphate | cytosol | - | - | -
HMR_8371 | H2O + mannose-6-phosphate + PEP -> 3-deoxy-D-glycero-D-galacto-2-nonulosonic acid-9-phosphate + Pi | cytosol | - | NANS | -
HMR_8372 | 3-deoxy-D-glycero-D-galacto-2-nonulosonic acid-9-phosphate + H2O -> 3-deoxy-D-glycero-D-galacto-2-nonulosonic acid + Pi | cytosol | - | - | -
HMR_8375 | chitin-component + H2O -> N-acetylglucosamine | cytosol | 3.2.1.14 | MANSC1 or CHI3L1 or CHIT1 or CHIA or ENSG00000281818 | -
HMR_8376 | chitin-component + H2O -> N-acetylglucosamine | extracellular | 3.2.1.14 | CHIA | -
HMR_8672 | H+ + UDP-glucuronate -> CO2 + UDP-xylose | Golgi apparatus | 4.1.1.35 | UXS1 | -

Genes: CHIT1, CHIA, HEXB, HEXD, HEXA, UXS1, UAP1, UAP1L1, GALE, GNPDA1, GNPDA2, GFPT2, GFPT1, GCK, HKDC1, HK1, HK2, HK3, NAGK, GNE, RENBP, NANS, NANP, CMAS, GNPNAT1, AMDHD2, CEMP1, PGM3, TGDS, NPL, MANSC1, CHI3L1, ENSG00000281818

Subsystem: Amino sugar and nucleotide sugar metabolism